Amino Acid Metabolism in an organism or community that the file does not name
Subsystem of Btheta.tcds.top5.gramNegN.cim8.manual (NoraBeier/cAAMsGEMs_of_SIHUMIx), a genome-scale metabolic model of an organism or community that the file does not name. It holds 8 reactions and 4 genes.
The model file names no subsystems; reactions are grouped by the subsystem or pathway that their identifiers have in BiGG, VMH, KEGG or MetaCyc, so a group may be only a fragment of its pathway.

reaction | equation | compartment | EC | gene rule | PMID
ACSERHS: O3-Acetyl-L-serine acetate-lyase (adding hydrogen sulfide) | O-Acetyl-L-serine + Reduced thioredoxin + Thiosulfate → Acetate + L-Cysteine + Sulfite + Oxidized thioredoxin + H+ | cytosol | - | - | -
ALAD_L: L-alanine dehydrogenase | L-Alanine + H2O + NAD+ → H+ + NADH + Ammonium + Pyruvate | cytosol | 1.4.1.1 | lcl_CP040530_1_prot_QMW88531_1_4297 | -
CSPMDDH: Carboxyspermidine dehydrogenase | L-Aspartate 4-semialdehyde + H+ + NADPH + Putrescine → Carboxyspermidine + H2O + NADP+ | cytosol | 1.5.1.43 | - | -
CSPMDDC: Carboxynorspermidine decarboxylase | Carboxyspermidine + H+ → CO2 + Spermidine | cytosol | 4.1.1.96 | lcl_CP040530_1_prot_QMW87716_1_3398 | -
HSK_2: Homoserine kinase | ATP + L-Homoserine → ADP + O-Phospho-L-homoserine + H+ | cytosol | - | - | -
LDAPAT: LL-diaminopimelate aminotransferase | LL-2,6-Diaminoheptanedioate + 2-Oxoglutarate → L-Glutamate + H2O + H+ + 2,3,4,5-Tetrahydrodipicolinate | cytosol | 2.6.1.83 | lcl_CP040530_1_prot_QMW87593_1_3262 | -
PTHRP: Phospho-threonine phosphatase | H2O + L-Threonine O-3-phosphate ⇌ Phosphate + L-Threonine | cytosol | - | - | -
PUTA3 | L-Glutamate 5-semialdehyde + H2O + NAD+ → L-Glutamate + 2 H+ + NADH | cytosol | 1.2.1.88, 1.5.1.12 | lcl_CP040530_1_prot_QMW89147_1_1013 | -